model (segrelab/GEM-atcc27126): Methane metabolism
Organism: an organism or community that the file does not name
7 reactions and 6 genes.
The model file names no subsystems; reactions are grouped by the subsystem or pathway that their identifiers have in BiGG, VMH, KEGG or MetaCyc, so a group may be only a fragment of its pathway.

reaction | equation | compartment | EC | gene rule | PMID
rxn03644_c0: D-arabino-hex-3-ulose-6-phosphate isomerase | D-arabino-6-Phospho-hex-3-ulose => D-fructose-6-phosphate | cytosol | 5.3.1.27 | MASE_RS17570 | -
rxn00545_c0: ATP:D-fructose-6-phosphate 1-phosphotransferase | ATP + D-fructose-6-phosphate => ADP + H+ + D-fructose-1,6-bisphosphate | cytosol | 2.7.1.11 | MASE_RS09415 | -
rxn00549_c0: D-Fructose-1,6-bisphosphate 1-phosphohydrolase | H2O + D-fructose-1,6-bisphosphate => Phosphate + D-fructose-6-phosphate | cytosol | 3.1.3.11 | MASE_RS00805 | -
rxn00786_c0: D-fructose-1,6-bisphosphate D-glyceraldehyde-3-phosphate-lyase (glycerone-phosphate-forming) | D-fructose-1,6-bisphosphate <=> Glycerone-phosphate + Glyceraldehyde3-phosphate | cytosol | 4.1.2.13 | MASE_RS03555 | -
rxn04792_c0: S-(hydroxymethyl)glutathione dehydrogenase | NAD + S-(Hydroxymethyl)glutathione <=> NADH + H+ + S-Formylglutathione | cytosol | 1.-.-.-, 1.1.1.284 | MASE_RS14505 | -
rxn00377_c0: S-Formylglutathione hydrolase | H2O + S-Formylglutathione <=> GSH + Formate + H+ | cytosol | 3.1.2.12 | MASE_RS15860 | -
rxn04791_c0: S-(hydroxymethyl)glutathione synthase | GSH + Formaldehyde <=> S-(Hydroxymethyl)glutathione | cytosol | 4.4.1.22 | - | -